One subsystem of AGORA2 Fusobacterium nucleatum subsp animalis OT 420, a genome-scale metabolic model of Fusobacterium nucleatum subsp animalis OT 420, version 2.01: 16 reactions and 4 genes.

1. 2-hydroxyglutarate dehydrogenase, EC 1.1.99.2
   2-Oxoglutarate + proton + Nicotinamide adenine dinucleotide - reduced ⇌ 2-hydroxyglutarate + Nicotinamide adenine dinucleotide  (cytosol)

2. (E)-Glutaconate CoA-transferase (2-hydroxyglutarate), EC 2.8.3.12
   2-hydroxyglutarate + Acetyl-CoA + proton ⇌ 2-hydroxyglutaryl-CoA + Acetate  (cytosol)

3. 2-hydroxyglutaryl-CoA dehydratase
   2-hydroxyglutaryl-CoA → Glutaconoyl-CoA + Water  (cytosol)

4. Glutaconyl-CoA decarboxylase, periplasmatic
   Glutaconoyl-CoA [cytosol] + Sodium [cytosol] → crotonoyl-CoA(4-) [cytosol] + Carbon dioxide [cytosol] + Sodium [periplasm]

5. acyl-CoA dehydrogenase (butanoyl-CoA)
   crotonoyl-CoA(4-) + proton + Nicotinamide adenine dinucleotide - reduced → Butanoyl-CoA + Nicotinamide adenine dinucleotide  (cytosol)

6. butyrate---acetoacetate CoA-transferase, EC 2.8.3.9
   Acetoacetate + Butanoyl-CoA ⇌ Acetoacetyl-CoA + Butyrate  (cytosol)
   Genes: NG73_RS05480 or NG73_RS05485

7. acetoacetyl-CoA reductase reversible
   Acetoacetyl-CoA + proton + Nicotinamide adenine dinucleotide phosphate - reduced → (S)-3-hydroxybutanoyl-CoA(4-) + Nicotinamide adenine dinucleotide phosphate  (cytosol)
   Genes: NG73_RS08690

8. Butanal:NAD+ oxidoreductase, EC 1.2.1.10, 1.2.1.57, 1.2.1.87
   Butanal + Coenzyme A + Nicotinamide adenine dinucleotide ⇌ Butanoyl-CoA + proton + Nicotinamide adenine dinucleotide - reduced  (cytosol)

9. Butyryl-CoA:acetate CoA-transferase, EC 2.8.3.8
   Acetate + Butanoyl-CoA → Acetyl-CoA + Butyrate  (cytosol)

10. 3-keto-5-aminohexanoate cleavage enzyme
   3-keto-5-aminohexanoate + Acetyl-CoA → L-3-Aminobutyryl-CoA + Acetoacetate  (cytosol)

11. acetyl-CoA: 4-hydroxybutanoate CoA transferase, EC 2.8.3.-
   4-Hydroxybutanoate + Acetyl-CoA ⇌ 4-Hydroxybutyryl-CoA + Acetate  (cytosol)
   Genes: NG73_RS09710

12. (E)-Glutaconate CoA-transferase (glutarate), EC 2.8.3.12
   Acetyl-CoA + Glutarate ⇌ Acetate + glutaryl-CoA(5-)  (cytosol)

13. Glutaryl-CoA dehydrogenase, EC 1.3.99.32
   Flavin adenine dinucleotide oxidized + glutaryl-CoA(5-) + proton → Flavin adenine dinucleotide reduced + Glutaconoyl-CoA  (cytosol)

14. glutaryl-CoA dehydrogenase, EC 1.3.8.6
   Flavin adenine dinucleotide oxidized + glutaryl-CoA(5-) + proton → crotonoyl-CoA(4-) + Carbon dioxide + Flavin adenine dinucleotide reduced  (cytosol)

15. Conversion of crotonoyl-CoA to butyryl-CoA by Bcd-Etf complex
   crotonoyl-CoA(4-) + Oxidized ferredoxin + 2 proton + 2 Nicotinamide adenine dinucleotide - reduced ⇌ Butanoyl-CoA + Reduced ferredoxin + 2 Nicotinamide adenine dinucleotide  (cytosol)

16. Ferredoxin:NAD oxidoreductase, generating a proton motive force, periplasmatic
   Reduced ferredoxin [cytosol] + Nicotinamide adenine dinucleotide [cytosol] ⇌ Oxidized ferredoxin [cytosol] + proton [periplasm] + Nicotinamide adenine dinucleotide - reduced [cytosol]

Subsystem: Butanoate metabolism